Transport, Vacuolar in Saccharomyces cerevisiae S288C
Subsystem of Results_151012_ethanol_0.25_iMM904_NADcorrected_1127_FTHFLm_g_m_n_c (tlawrence3/Tasmanian-Devil), a genome-scale metabolic model of Saccharomyces cerevisiae S288C. It holds 3 reactions.
The model file names no subsystems; reactions are grouped by the subsystem or pathway that their identifiers have in BiGG, VMH, KEGG or MetaCyc, so a group may be only a fragment of its pathway.

reaction | equation | compartment | EC | gene rule | PMID
Glycogen vacuolar  transport  via autophagy | Glycogen [cytosol] => Glycogen [vacuole] | several | - | - | -
Glucose transport  vacuolar | D_Glucose [cytosol] <=> D_Glucose [vacuole] | several | - | - | -
Trehalose vacuolar transport via proton symport | Trehalose [cytosol] <=> Trehalose [vacuole] | several | - | - | -